Cardiolipin Biosynthesis CL(i-14:0/a-15:0/a-25:0/a-17:0) (SMP0061249, PW062200)

Organism: Homo sapiens
Category: Metabolite Pathway / Disease

Summary:
Cardiolipin (CL) is an important component of the inner mitochondrial membrane where it constitutes about 20% of the total lipid composition. It is essential for the optimal function of numerous enzymes that are involved in mitochondrial energy metabolism. (Wikipedia) Cardiolipin biosynthesis occurs mainly in the mitochondria, but there also exists an alternative synthesis route for CDP-diacylglycerol that takes place in the endoplasmic reticulum. This second route may supplement this pathway. All membrane-localized enzymes are coloured dark green in the image. First, dihydroxyacetone phosphate (or glycerone phosphate) from glycolysis is used by the cytosolic enzyme glycerol-3-phosphate dehydrogenase [NAD(+)] to synthesize sn-glycerol 3-phosphate. Second, the mitochondrial outer membrane enzyme glycerol-3-phosphate acyltransferase esterifies an acyl-group to the sn-1 position of sn-glycerol 3-phosphate to form 1-acyl-sn-glycerol 3-phosphate (lysophosphatidic acid or LPA). Third, the enzyme 1-acyl-sn-glycerol-3-phosphate acyltransferase converts LPA into phosphatidic acid (PA or 1,2-diacyl-sn-glycerol 3-phosphate) by esterifying an acyl-group to the sn-2 position of the glycerol backbone. PA is then transferred to the inner mitochondrial membrane to continue cardiolipin synthesis. Fourth, magnesium-dependent phosphatidate cytidylyltransferase catalyzes the conversion of PA into CDP-diacylglycerol. Fifth, CDP-diacylglycerol--glycerol-3-phosphate 3-phosphatidyltransferase synthesizes phosphatidylglycerophosphate (PGP). Sixth, phosphatidylglycerophosphatase and protein-tyrosine phosphatase dephosphorylates PGP to form phosphatidylglycerol (PG). Last, cardiolipin synthase catalyzes the synthesis of cardiolipin by transferring a phosphatidyl group from a second CDP-diacylglycerol to PG. It requires a divalent metal cation cofactor. Newly synthesized cardiolipins undergo remodeling, a process carried out by the enzyme tafazzin. A mutated tafazzin gene disrupts this post-synthetic remodeling and causes Barth syndrome (BTHS), an X-linked human disease (PMID: 16973164). BTHS patients seem to lack acyl specificity and consequently, many potential cardiolipin species can exist (PMID: 16226238).

Reactions and transport:
1. NADH + Dihydroxyacetone phosphate + Hydrogen Ion => NAD + Glycerol 3-phosphate; catalysed by Glycerol-3-phosphate dehydrogenase [NAD(+)], cytoplasmic (GPD1)
2. Isotetradecanoyl-CoA + Glycerol 3-phosphate => Coenzyme A + LPA(i-14:0/0:0); catalysed by Glycerol-3-phosphate acyltransferase 1, mitochondrial (GPAM)
3. LPA(i-14:0/0:0) + Anteisopentadecanoyl-CoA => Coenzyme A + PA(i-14:0/a-15:0); catalysed by 1-acyl-sn-glycerol-3-phosphate acyltransferase epsilon (AGPAT5)
4. Cytidine triphosphate + PA(i-14:0/a-15:0) => CDP-DG(i-14:0/a-15:0) + Pyrophosphate; catalysed by Phosphatidate cytidylyltransferase 2 (CDS2); EC 2.7.7.41
5. CDP-DG(i-14:0/a-15:0) + Glycerol 3-phosphate => Cytidine monophosphate + PGP(i-14:0/a-15:0); catalysed by CDP-diacylglycerol--glycerol-3-phosphate 3-phosphatidyltransferase, mitochondrial (PGS1); EC 2.7.8.5
6. Water + PGP(i-14:0/a-15:0) => PG(i-14:0/a-15:0) + Phosphate; catalysed by Phosphatidylglycerophosphatase and protein-tyrosine phosphatase 1 (PTPMT1)
7. PG(i-14:0/a-15:0) + CDP-DG(a-25:0/a-17:0) => Cytidine monophosphate + CL(i-14:0/a-15:0/a-25:0/a-17:0); catalysed by Cardiolipin synthase (CRLS1)

Linked pathways:
Glycolysis via Dihydroxyacetone phosphate

Proteins:
Phosphatidate cytidylyltransferase 2 (CDS2, O95674); Cardiolipin synthase (CRLS1, Q9UJA2); CDP-diacylglycerol--glycerol-3-phosphate 3-phosphatidyltransferase, mitochondrial (PGS1, Q32NB8); Glycerol-3-phosphate acyltransferase 1, mitochondrial (GPAM, Q9HCL2); Glycerol-3-phosphate dehydrogenase [NAD(+)], cytoplasmic (GPD1, P21695); Phosphatidylglycerophosphatase and protein-tyrosine phosphatase 1 (PTPMT1, Q8WUK0); 1-acyl-sn-glycerol-3-phosphate acyltransferase epsilon (AGPAT5, Q9NUQ2)

Metabolites:
Anteisopentadecanoyl-CoA; CDP-DG(a-25:0/a-17:0); CDP-DG(i-14:0/a-15:0); CL(i-14:0/a-15:0/a-25:0/a-17:0); Coenzyme A; Cytidine monophosphate; Cytidine triphosphate; Dihydroxyacetone phosphate; Glycerol 3-phosphate; Hydrogen Ion; Isotetradecanoyl-CoA; LPA(i-14:0/0:0); NAD; NADH; PA(i-14:0/a-15:0); PG(i-14:0/a-15:0); PGP(i-14:0/a-15:0); Phosphate; Pyrophosphate; Water

References:
PMID 16678169, PMID 21173190, PMID 22409430, PMID 18238778, PMID 16460752, PMID 24549054, PMID 7772607, PMID 14702039, PMID 17974005